Protein processing in endoplasmic reticulum - Micromonospora sp. FIMYZ51
KEGG pathway micf04141
Organism: Micromonospora sp. FIMYZ51 (Prokaryotes > Bacteria > Actinomycetota > Micromonospora)
Projected from a reference pathway through KEGG orthologs, so not all of it need apply to this organism.
Only part of this genome's gene assignments is listed here.
Class: Genetic Information Processing > Folding, sorting and degradation

## Genes
- htpG (QQG74_17540): molecular chaperone HtpG [K04079]
